Purine metabolism in an organism or community that the file does not name
Subsystem of Apro (TANG-Wentao/SRP_MetabolicModel), a genome-scale metabolic model of an organism or community that the file does not name. It holds 3 reactions and 2 genes.
The model file names no subsystems; reactions are grouped by the subsystem or pathway that their identifiers have in BiGG, VMH, KEGG or MetaCyc, so a group may be only a fragment of its pathway.

reaction | equation | compartment | EC | gene rule | PMID
rxn00062_c0: ATP phosphohydrolase (protein-secreting) | ATP + H2O → Phosphate + ADP + H+ | cytosol | 3.6.4.2, 3.6.3.29, 3.6.4.4, 3.6.3.25, 3.6.3.9, 3.6.4.11, 3.6.3.34, 3.6.3.19, 3.6.3.53, 3.6.3.20, 3.6.4.13, 3.6.3.12, 3.6.3.43, 3.6.4.6, 3.6.3.1, 3.6.3.11, 3.6.4.9, 3.6.3.33, 3.6.1.5, 3.6.3.46, 3.6.3.54, 3.6.3.15, 3.6.3.22, 3.6.4.5, 3.6.3.21, 3.6.3.42, 3.6.1.3, 3.6.3.4, 3.6.3.37, 3.6.3.52, 3.6.3.26, 3.6.3.47, 3.6.3.3, 3.6.3.28, 3.6.3.48, 3.6.3.49, 3.6.3.5, 3.6.3.6, 3.6.3.31, 3.6.3.8, 3.6.3.7, 3.6.3.44, 3.6.4.1, 3.6.3.23, 3.6.4.10, 3.6.3.27, 3.6.3.38, 3.6.1.8, 3.6.4.7, 3.6.3.36, 3.6.3.2, 3.6.3.35, 3.6.3.10, 3.6.3.51, 3.6.4.12, 3.6.3.14, 3.6.1.15, 3.6.4.3, 3.6.3.41, 3.6.3.30, 3.6.3.39, 3.6.3.40, 3.6.3.24, 3.6.3.18, 3.6.3.32, 3.6.3.17, 3.6.3.55, 3.6.3.16, 3.6.3.50, 3.6.4.8 | - | -
rxn00097_c0: ATP:AMP phosphotransferase | H+ + ATP + AMP ⇌ 2 ADP | cytosol | 2.7.4.3 | ARCPR_RS06700 | -
rxn00379_c0: ATP:sulfate adenylyltransferase | Sulfate + ATP ⇌ APS + PPi | cytosol | 2.7.7.4 | ARCPR_RS06340 | -

Genes: ARCPR_RS06700, ARCPR_RS06340